AGORA2 Salmonella enterica subsp enterica serovar Enteritidis str 543463 22 17: Glyoxylate and dicarboxylate metabolism
Organism: Salmonella enterica subsp enterica serovar Enteritidis str 543463 22 17
11 reactions and 21 genes.

1. formamidase (FORAMD), EC 3.5.1.49
   Formamide + H2O => Formate + Ammonium  (cytosol)

2. Formate Dehydrogenase (FDH), EC 1.2.1.2
   Formate + NAD+ => CO2 + NADH  (cytosol)
   Genes: SEEE2217_RS46105 or SEEE2217_RS0124725 or SEEE2217_RS46110 or (SEEE2217_RS34675 or SEEE2217_RS34680) or SEEE2217_RS34690 or SEEE2217_RS34685 or SEEE2217_RS34670

3. Glyoxylate synthase, reversible (GLXS), EC 2.3.3.9
   CoA + H+ + L-malate <=> Acetyl-CoA + glyoxylate + H2O  (cytosol)
   Genes: 984215.3.1651_44.peg

4. glyoxalate carboligase (GLXCL), EC 4.1.1.47
   2 glyoxylate + H+ => 2-Hydroxy-3-oxopropanoate + CO2  (cytosol)
   Genes: SEEE2217_RS41335

5. hydroxypyruvate isomerase (HPYRI), EC 5.3.1.22
   3-hydroxypyruvate <=> 2-Hydroxy-3-oxopropanoate  (cytosol)
   Genes: SEEE2217_RS35125 or SEEE2217_RS41330

6. tartronate semialdehyde reductase irreversible (TRSAR)
   2-Hydroxy-3-oxopropanoate + H+ + NADH => D-glycerate + NAD+  (cytosol)
   Genes: SEEE2217_RS36800 or SEEE2217_RS41325

7. tartronate semialdehyde reductase, NADP (TRSARry), EC 1.1.1.60
   2-Hydroxy-3-oxopropanoate + H+ + NADPH <=> D-glycerate + NADP+  (cytosol)
   Genes: SEEE2217_RS41325 or SEEE2217_RS36800

8. Glyoxylate Oxidase (GLXO1)
   glyoxylate + H2O + NAD+ => 2 H+ + NADH + oxalate(2-)  (cytosol)
   Genes: SEEE2217_RS36220

9. lacaldehyde reductase (S-propane-1,2-diol forming) (LCARS), EC 1.1.1.77
   H+ + (S)-lactaldehyde + NADH <=> (S)-propane-1,2-diol + NAD+  (cytosol)
   Genes: SEEE2217_RS35435

10. Phosphoglycolate Phosphatase (PGLYCP), EC 3.1.3.18
   2-phosphonatoglycolate(3-) + H2O => glycolate + phosphate  (cytosol)
   Genes: SEEE2217_RS45885

11. L(+)-tartrate dehydratase (TARTD), EC 4.2.1.32
   L-tartrate => H2O + Oxaloacetate  (cytosol)
   Genes: SEEE2217_RS30900 or (SEEE2217_RS47670 or SEEE2217_RS30895 or SEEE2217_RS44305)

Genes: SEEE2217_RS46105, SEEE2217_RS0124725, SEEE2217_RS46110, SEEE2217_RS34675, SEEE2217_RS34680, SEEE2217_RS34690, SEEE2217_RS34685, SEEE2217_RS34670, SEEE2217_RS41335, SEEE2217_RS36220, 984215.3.1651_44.peg, SEEE2217_RS35125, SEEE2217_RS41330, SEEE2217_RS35435, SEEE2217_RS45885, SEEE2217_RS30900, SEEE2217_RS47670, SEEE2217_RS30895, SEEE2217_RS44305, SEEE2217_RS36800, SEEE2217_RS41325